EMBL GEMs Sphingomonas phyllosphaerae 5 2: Polyprenyl Metabolism
Organism: Sphingomonas phyllosphaerae 5 2
3 reactions and 2 genes.
The model file names no subsystems; reactions are grouped by the subsystem or pathway that their identifiers have in BiGG, VMH, KEGG or MetaCyc, so a group may be only a fragment of its pathway.

reaction | equation | compartment | EC | gene rule | PMID
DPPS: Decaprenyl synthase | Farnesyl diphosphate + 7 Isopentenyl diphosphate -> 7 Diphosphate + All trans Decaprenyl diphosphate | cytosol | 2.5.1.91 | WP_022686442.1 | -
UDPDPS: Undecaprenyl-diphosphate synthase | Isopentenyl diphosphate + All trans Decaprenyl diphosphate -> Diphosphate + Undecaprenyl diphosphate | cytosol | - | WP_022686442.1 | -
MECDPDH: 2C-methyl-D-erythritol 2,4 cyclodiphosphate dehydratase | 2-C-methyl-D-erythritol 2,4-cyclodiphosphate + H+ -> 1-hydroxy-2-methyl-2-(E)-butenyl 4-diphosphate + H2O | cytosol | - | WP_022684842.1 | -

Genes: WP_022686442.1, WP_022684842.1